Transport, periplasmatic in Escherichia coli KTE72 (part 1 of 6)
Subsystem of AGORA2 Escherichia coli KTE72, a genome-scale metabolic model of Escherichia coli KTE72, version 2.01. It holds 1141 reactions.

reaction | equation | compartment | EC | gene rule | PMID
1,5-Diaminopentane diffusion extracellular to periplasm | 1,5-Diaminopentane [extracellular space] ⇌ 1,5-Diaminopentane [periplasm] | several | - | - | -
Lysine/Cadaverine antiporter, periplasmatic | 1,5-Diaminopentane [cytosol] + H+ [periplasm] + L-lysine [periplasm] ⇌ 1,5-Diaminopentane [periplasm] + H+ [cytosol] + L-lysine [cytosol] | several | - | - | -
L-lysine reversible transport via proton symport, periplasmatic | H+ [periplasm] + L-lysine [periplasm] ⇌ H+ [cytosol] + L-lysine [cytosol] | several | - | - | -
L-lysine transport out via proton antiport (cytoplasm to extracellular), periplasmatic | H+ [periplasm] + L-lysine [cytosol] → H+ [cytosol] + L-lysine [periplasm] | several | - | - | -
L-lysine diffusion extracellular to periplasm | L-lysine [extracellular space] ⇌ L-lysine [periplasm] | several | - | - | -
1,5-Diaminopentane (cadaverine) export, periplasmatic | 1,5-Diaminopentane [cytosol] → 1,5-Diaminopentane [periplasm] | several | - | - | -
1-hydroxy S-ibuprofen-glucuronide diffusion extracellular to periplasm | 1-hydroxy S-ibuprofen-glucuronide [extracellular space] ⇌ 1-hydroxy S-ibuprofen-glucuronide [periplasm] | several | - | - | -
Glucuronate transport in via proton symport (in),1-hydroxy S-ibuprofen-glucuronide, periplasmatic | 1-hydroxy S-ibuprofen-glucuronide [periplasm] + H+ [periplasm] → 1-hydroxy S-ibuprofen-glucuronide [cytosol] + H+ [cytosol] | several | - | - | -
beta-glucuronidase reaction product export,1-hydroxy S-ibuprofen, periplasmatic | 1-hydroxy S-ibuprofen [cytosol] → 1-hydroxy S-ibuprofen [periplasm] | several | - | - | -
1-hydroxy S-ibuprofen diffusion extracellular to periplasm | 1-hydroxy S-ibuprofen [extracellular space] ⇌ 1-hydroxy S-ibuprofen [periplasm] | several | - | - | -
1-OH-midazolam-glucuronide diffusion extracellular to periplasm | 1-OH-midazolam-glucuronide [extracellular space] ⇌ 1-OH-midazolam-glucuronide [periplasm] | several | - | - | -
Glucuronate transport in via proton symport 1-OH-midazolam-glucuronide, periplasmatic | 1-OH-midazolam-glucuronide [periplasm] + H+ [periplasm] → 1-OH-midazolam-glucuronide [cytosol] + H+ [cytosol] | several | - | - | -
beta-glucuronidase reaction product export 1-OH-midazolam, periplasmatic | 1-OH-midazolam [cytosol] → 1-OH-midazolam [periplasm] | several | - | - | -
1-OH-midazolam diffusion extracellular to periplasm | 1-OH-midazolam [extracellular space] ⇌ 1-OH-midazolam [periplasm] | several | - | - | -
2-Dehydro-3-deoxy-D-gluconate diffusion extracellular to periplasm | 2-Dehydro-3-deoxy-D-gluconate [extracellular space] ⇌ 2-Dehydro-3-deoxy-D-gluconate [periplasm] | several | - | - | -
2-dehydro-3-deoxy-D-gluconate transport via proton symport, reversible, periplasmatic | 2-Dehydro-3-deoxy-D-gluconate [periplasm] + H+ [periplasm] ⇌ 2-Dehydro-3-deoxy-D-gluconate [cytosol] + H+ [cytosol] | several | - | - | -
2-Demethylmenaquinone 8 diffusion extracellular to periplasm | 2-Demethylmenaquinone 8 [extracellular space] ⇌ 2-Demethylmenaquinone 8 [periplasm] | several | - | - | -
2-Demethylmenaquinone 8 uptake via ABC transporter, periplasmatic | 2-Demethylmenaquinone 8 [periplasm] + ATP [cytosol] + H2O [cytosol] → 2-Demethylmenaquinone 8 [cytosol] + ADP [cytosol] + H+ [cytosol] + phosphate [cytosol] | several | - | - | -
2-hydroxy-atorvastatin-acyl-glucuronide diffusion extracellular to periplasm | 2-hydroxy-atorvastatin-acyl-glucuronide [extracellular space] ⇌ 2-hydroxy-atorvastatin-acyl-glucuronide [periplasm] | several | - | - | -
Glucuronate transport in via proton symport 2-hydroxy-atorvastatin-acyl-glucuronide, periplasmatic | 2-hydroxy-atorvastatin-acyl-glucuronide [periplasm] + H+ [periplasm] → 2-hydroxy-atorvastatin-acyl-glucuronide [cytosol] + H+ [cytosol] | several | - | - | -
beta-glucuronidase reaction product export 2-hydroxy-atorvastatin-acid / ortho-hydroxy-atorvastatin acid, periplasmatic | 2-hydroxy-atorvastatin-acid / ortho-hydroxy-atorvastatin acid [cytosol] → 2-hydroxy-atorvastatin-acid / ortho-hydroxy-atorvastatin acid [periplasm] | several | - | - | -
2-hydroxy-atorvastatin-acid / ortho-hydroxy-atorvastatin acid diffusion extracellular to periplasm | 2-hydroxy-atorvastatin-acid / ortho-hydroxy-atorvastatin acid [extracellular space] ⇌ 2-hydroxy-atorvastatin-acid / ortho-hydroxy-atorvastatin acid [periplasm] | several | - | - | -
2-hydroxy-atorvastatin-lactone-glucuronide diffusion extracellular to periplasm | 2-hydroxy-atorvastatin-lactone-glucuronide [extracellular space] ⇌ 2-hydroxy-atorvastatin-lactone-glucuronide [periplasm] | several | - | - | -
Glucuronate transport in via proton symport 2-hydroxy-atorvastatin-lactone-glucuronide, periplasmatic | 2-hydroxy-atorvastatin-lactone-glucuronide [periplasm] + H+ [periplasm] → 2-hydroxy-atorvastatin-lactone-glucuronide [cytosol] + H+ [cytosol] | several | - | - | -
beta-glucuronidase reaction product export 2-hydroxy-atorvastatin-lactone / ortho-hydroxy-atorvastatin lactone, periplasmatic | 2-hydroxy-atorvastatin-lactone / ortho-hydroxy-atorvastatin lactone [cytosol] → 2-hydroxy-atorvastatin-lactone / ortho-hydroxy-atorvastatin lactone [periplasm] | several | - | - | -
2-hydroxy-atorvastatin-lactone / ortho-hydroxy-atorvastatin lactone diffusion extracellular to periplasm | 2-hydroxy-atorvastatin-lactone / ortho-hydroxy-atorvastatin lactone [extracellular space] ⇌ 2-hydroxy-atorvastatin-lactone / ortho-hydroxy-atorvastatin lactone [periplasm] | several | - | - | -
2-hydroxy S-ibuprofen-glucuronide diffusion extracellular to periplasm | 2-hydroxy S-ibuprofen-glucuronide [extracellular space] ⇌ 2-hydroxy S-ibuprofen-glucuronide [periplasm] | several | - | - | -
Glucuronate transport in via proton symport (in),2-hydroxy S-ibuprofen-glucuronide, periplasmatic | 2-hydroxy S-ibuprofen-glucuronide [periplasm] + H+ [periplasm] → 2-hydroxy S-ibuprofen-glucuronide [cytosol] + H+ [cytosol] | several | - | - | -
beta-glucuronidase reaction product export,2-hydroxy-S-ibuprofen, periplasmatic | 2-hydroxy-S-ibuprofen [cytosol] → 2-hydroxy-S-ibuprofen [periplasm] | several | - | - | -
2-hydroxy-S-ibuprofen diffusion extracellular to periplasm | 2-hydroxy-S-ibuprofen [extracellular space] ⇌ 2-hydroxy-S-ibuprofen [periplasm] | several | - | - | -
2-Hydroxyphenylacetate diffusion extracellular to periplasm | 2-Hydroxyphenylacetate [extracellular space] ⇌ 2-Hydroxyphenylacetate [periplasm] | several | - | - | -
2-Hydroxyphenylacetate transport in via proton symport reversible, periplasmatic | 2-Hydroxyphenylacetate [periplasm] + H+ [periplasm] ⇌ 2-Hydroxyphenylacetate [cytosol] + H+ [cytosol] | several | - | - | -
2-Oxobutanoate diffusion extracellular to periplasm | 2-Oxobutanoate [extracellular space] ⇌ 2-Oxobutanoate [periplasm] | several | - | - | -
2-Oxobutanoate transport via proton symport, reversible, periplasmatic | 2-Oxobutanoate [periplasm] + H+ [periplasm] ⇌ 2-Oxobutanoate [cytosol] + H+ [cytosol] | several | - | - | -
2-Hydroxy Carbamazepine Glucuronide diffusion extracellular to periplasm | 2-Hydroxy Carbamazepine Glucuronide [extracellular space] ⇌ 2-Hydroxy Carbamazepine Glucuronide [periplasm] | several | - | - | -
Glucuronate transport in via proton symport 2-Hydroxy Carbamazepine Glucuronide, periplasmatic | 2-Hydroxy Carbamazepine Glucuronide [periplasm] + H+ [periplasm] → 2-Hydroxy Carbamazepine Glucuronide [cytosol] + H+ [cytosol] | several | - | - | -
beta-glucuronidase reaction product export 2-Hydroxycarbamazepine, periplasmatic | 2-Hydroxycarbamazepine [cytosol] → 2-Hydroxycarbamazepine [periplasm] | several | - | - | -
2-Hydroxycarbamazepine diffusion extracellular to periplasm | 2-Hydroxycarbamazepine [extracellular space] ⇌ 2-Hydroxycarbamazepine [periplasm] | several | - | - | -
2-Hydroxymetronidazole Glucuronide diffusion extracellular to periplasm | 2-Hydroxymetronidazole Glucuronide [extracellular space] ⇌ 2-Hydroxymetronidazole Glucuronide [periplasm] | several | - | - | -
Glucuronate transport in via proton symport 2-Hydroxymetronidazole Glucuronide, periplasmatic | 2-Hydroxymetronidazole Glucuronide [periplasm] + H+ [periplasm] → 2-Hydroxymetronidazole Glucuronide [cytosol] + H+ [cytosol] | several | - | - | -
beta-glucuronidase reaction product export 2-Hydroxymetronidazole, periplasmatic | 2-Hydroxymetronidazole [cytosol] → 2-Hydroxymetronidazole [periplasm] | several | - | - | -
2-Hydroxymetronidazole diffusion extracellular to periplasm | 2-Hydroxymetronidazole [extracellular space] ⇌ 2-Hydroxymetronidazole [periplasm] | several | - | - | -
3-hydroxy S-ibuprofen-glucuronide diffusion extracellular to periplasm | 3-hydroxy S-ibuprofen-glucuronide [extracellular space] ⇌ 3-hydroxy S-ibuprofen-glucuronide [periplasm] | several | - | - | -
Glucuronate transport in via proton symport (in),3-hydroxy S-ibuprofen-glucuronide, periplasmatic | 3-hydroxy S-ibuprofen-glucuronide [periplasm] + H+ [periplasm] → 3-hydroxy S-ibuprofen-glucuronide [cytosol] + H+ [cytosol] | several | - | - | -
beta-glucuronidase reaction product export,3-hydroxy S-ibuprofen, periplasmatic | 3-hydroxy S-ibuprofen [cytosol] → 3-hydroxy S-ibuprofen [periplasm] | several | - | - | -
3-hydroxy S-ibuprofen diffusion extracellular to periplasm | 3-hydroxy S-ibuprofen [extracellular space] ⇌ 3-hydroxy S-ibuprofen [periplasm] | several | - | - | -
beta-glucuronidase reaction product export 3-methoxy-acetaminophen, periplasmatic | 3-methoxy-acetaminophen [cytosol] → 3-methoxy-acetaminophen [periplasm] | several | - | - | -
3-methoxy-acetaminophen diffusion extracellular to periplasm | 3-methoxy-acetaminophen [extracellular space] ⇌ 3-methoxy-acetaminophen [periplasm] | several | - | - | -
3-Hydroxy Carbamazepine Glucuronide diffusion extracellular to periplasm | 3-Hydroxy Carbamazepine Glucuronide [extracellular space] ⇌ 3-Hydroxy Carbamazepine Glucuronide [periplasm] | several | - | - | -
Glucuronate transport in via proton symport 3-Hydroxy Carbamazepine Glucuronide, periplasmatic | 3-Hydroxy Carbamazepine Glucuronide [periplasm] + H+ [periplasm] → 3-Hydroxy Carbamazepine Glucuronide [cytosol] + H+ [cytosol] | several | - | - | -
beta-glucuronidase reaction product export 3-Hydroxycarbamazepine, periplasmatic | 3-Hydroxycarbamazepine [cytosol] → 3-Hydroxycarbamazepine [periplasm] | several | - | - | -
3-Hydroxycarbamazepine diffusion extracellular to periplasm | 3-Hydroxycarbamazepine [extracellular space] ⇌ 3-Hydroxycarbamazepine [periplasm] | several | - | - | -
3-Hydroxydesloratadine Glucuronide diffusion extracellular to periplasm | 3-Hydroxydesloratadine Glucuronide [extracellular space] ⇌ 3-Hydroxydesloratadine Glucuronide [periplasm] | several | - | - | -
Glucuronate transport in via proton symport 3-Hydroxydesloratadine Glucuronide, periplasmatic | 3-Hydroxydesloratadine Glucuronide [periplasm] + H+ [periplasm] → 3-Hydroxydesloratadine Glucuronide [cytosol] + H+ [cytosol] | several | - | - | -
beta-glucuronidase reaction product export 3-Hydroxydesloratadine, periplasmatic | 3-Hydroxydesloratadine [cytosol] → 3-Hydroxydesloratadine [periplasm] | several | - | - | -
3-Hydroxydesloratadine diffusion extracellular to periplasm | 3-Hydroxydesloratadine [extracellular space] ⇌ 3-Hydroxydesloratadine [periplasm] | several | - | - | -
3-Hydroxy N-Desethylamiodarone Glucuronide (3-Hydroxy_MDEA_Glc) (M15) diffusion extracellular to periplasm | 3-Hydroxy N-Desethylamiodarone Glucuronide (3-Hydroxy_MDEA_Glc) (M15) [extracellular space] ⇌ 3-Hydroxy N-Desethylamiodarone Glucuronide (3-Hydroxy_MDEA_Glc) (M15) [periplasm] | several | - | - | -
Glucuronate transport in via proton symport 3-Hydroxy N-Desethylamiodarone Glucuronide (3-Hydroxy_MDEA_Glc) (M15), periplasmatic | 3-Hydroxy N-Desethylamiodarone Glucuronide (3-Hydroxy_MDEA_Glc) (M15) [periplasm] + H+ [periplasm] → 3-Hydroxy N-Desethylamiodarone Glucuronide (3-Hydroxy_MDEA_Glc) (M15) [cytosol] + H+ [cytosol] | several | - | - | -
beta-glucuronidase reaction product export 3-Hydroxy N-Desethylamiodarone (3-Hydroxy_MDEA) (M8), periplasmatic | 3-Hydroxy N-Desethylamiodarone (3-Hydroxy_MDEA) (M8) [cytosol] → 3-Hydroxy N-Desethylamiodarone (3-Hydroxy_MDEA) (M8) [periplasm] | several | - | - | -
3-Hydroxy N-Desethylamiodarone (3-Hydroxy_MDEA) (M8) diffusion extracellular to periplasm | 3-Hydroxy N-Desethylamiodarone (3-Hydroxy_MDEA) (M8) [extracellular space] ⇌ 3-Hydroxy N-Desethylamiodarone (3-Hydroxy_MDEA) (M8) [periplasm] | several | - | - | -
3-Hydroxymorphinan O-Glucuronide diffusion extracellular to periplasm | 3-Hydroxymorphinan O-Glucuronide [extracellular space] ⇌ 3-Hydroxymorphinan O-Glucuronide [periplasm] | several | - | - | -
Glucuronate transport in via proton symport 3-Hydroxymorphinan O-Glucuronide, periplasmatic | 3-Hydroxymorphinan O-Glucuronide [periplasm] + H+ [periplasm] → 3-Hydroxymorphinan O-Glucuronide [cytosol] + H+ [cytosol] | several | - | - | -
beta-glucuronidase reaction product export 3-Hydroxymorphinan, periplasmatic | 3-Hydroxymorphinan [cytosol] → 3-Hydroxymorphinan [periplasm] | several | - | - | -
3-Hydroxymorphinan diffusion extracellular to periplasm | 3-Hydroxymorphinan [extracellular space] ⇌ 3-Hydroxymorphinan [periplasm] | several | - | - | -
4-Aminobutanoate diffusion extracellular to periplasm | 4-Aminobutanoate [extracellular space] ⇌ 4-Aminobutanoate [periplasm] | several | - | - | -
4-aminobutyrate reversible transport in via proton symport, irreversible, periplasmatic | 4-Aminobutanoate [periplasm] + H+ [periplasm] → 4-Aminobutanoate [cytosol] + H+ [cytosol] | several | - | - | -
4-aminobutyrate/glutamate antiport, periplasmatic | 4-Aminobutanoate [cytosol] + L-glutamate [periplasm] ⇌ 4-Aminobutanoate [periplasm] + L-glutamate [cytosol] | several | - | - | -
4-Aminobenzoate diffusion extracellular to periplasm | 4-Aminobenzoate [extracellular space] ⇌ 4-Aminobenzoate [periplasm] | several | - | - | -
4-aminobenzoic acid transport via proton symport, periplasmatic | 4-Aminobenzoate [periplasm] + H+ [periplasm] → 4-Aminobenzoate [cytosol] + H+ [cytosol] | several | - | - | -
4-Dehydroxytempol 1-O-Glucuronide diffusion extracellular to periplasm | 4-Dehydroxytempol 1-O-Glucuronide [extracellular space] ⇌ 4-Dehydroxytempol 1-O-Glucuronide [periplasm] | several | - | - | -
Glucuronate transport in via proton symport 4-Dehydroxytempol 1-O-Glucuronide, periplasmatic | 4-Dehydroxytempol 1-O-Glucuronide [periplasm] + H+ [periplasm] → 4-Dehydroxytempol 1-O-Glucuronide [cytosol] + H+ [cytosol] | several | - | - | -
beta-glucuronidase reaction product export 4-Dehydroxytempol, periplasmatic | 4-Dehydroxytempol [cytosol] → 4-Dehydroxytempol [periplasm] | several | - | - | -
4-Dehydroxytempol diffusion extracellular to periplasm | 4-Dehydroxytempol [extracellular space] ⇌ 4-Dehydroxytempol [periplasm] | several | - | - | -
4-OH-midazolam-glucuronide diffusion extracellular to periplasm | 4-OH-midazolam-glucuronide [extracellular space] ⇌ 4-OH-midazolam-glucuronide [periplasm] | several | - | - | -
Glucuronate transport in via proton symport 4-OH-midazolam-glucuronide, periplasmatic | 4-OH-midazolam-glucuronide [periplasm] + H+ [periplasm] → 4-OH-midazolam-glucuronide [cytosol] + H+ [cytosol] | several | - | - | -
beta-glucuronidase reaction product export 4-OH-midazolam, periplasmatic | 4-OH-midazolam [cytosol] → 4-OH-midazolam [periplasm] | several | - | - | -
4-OH-midazolam diffusion extracellular to periplasm | 4-OH-midazolam [extracellular space] ⇌ 4-OH-midazolam [periplasm] | several | - | - | -
4-Hydroxydiclofenac Glucuronide diffusion extracellular to periplasm | 4-Hydroxydiclofenac Glucuronide [extracellular space] ⇌ 4-Hydroxydiclofenac Glucuronide [periplasm] | several | - | - | -
Glucuronate transport in via proton symport 4-Hydroxydiclofenac Glucuronide, periplasmatic | 4-Hydroxydiclofenac Glucuronide [periplasm] + H+ [periplasm] → 4-Hydroxydiclofenac Glucuronide [cytosol] + H+ [cytosol] | several | - | - | -
beta-glucuronidase reaction product export 4-Hydroxydiclofenac, periplasmatic | 4-Hydroxydiclofenac [cytosol] → 4-Hydroxydiclofenac [periplasm] | several | - | - | -
4-Hydroxydiclofenac diffusion extracellular to periplasm | 4-Hydroxydiclofenac [extracellular space] ⇌ 4-Hydroxydiclofenac [periplasm] | several | - | - | -
4-Hydroxybenzyl Ketoprofen Glucuronide diffusion extracellular to periplasm | 4-Hydroxybenzyl Ketoprofen Glucuronide [extracellular space] ⇌ 4-Hydroxybenzyl Ketoprofen Glucuronide [periplasm] | several | - | - | -
Glucuronate transport in via proton symport 4-Hydroxybenzyl Ketoprofen Glucuronide, periplasmatic | 4-Hydroxybenzyl Ketoprofen Glucuronide [periplasm] + H+ [periplasm] → 4-Hydroxybenzyl Ketoprofen Glucuronide [cytosol] + H+ [cytosol] | several | - | - | -
beta-glucuronidase reaction product export 4-Hydroxybenzyl Ketoprofen, periplasmatic | 4-Hydroxybenzyl Ketoprofen [cytosol] → 4-Hydroxybenzyl Ketoprofen [periplasm] | several | - | - | -
4-Hydroxybenzyl Ketoprofen diffusion extracellular to periplasm | 4-Hydroxybenzyl Ketoprofen [extracellular space] ⇌ 4-Hydroxybenzyl Ketoprofen [periplasm] | several | - | - | -
4-Hydroxy Levamisole Glucuronide diffusion extracellular to periplasm | 4-Hydroxy Levamisole Glucuronide [extracellular space] ⇌ 4-Hydroxy Levamisole Glucuronide [periplasm] | several | - | - | -
Glucuronate transport in via proton symport 4-Hydroxy Levamisole Glucuronide, periplasmatic | 4-Hydroxy Levamisole Glucuronide [periplasm] + H+ [periplasm] → 4-Hydroxy Levamisole Glucuronide [cytosol] + H+ [cytosol] | several | - | - | -
beta-glucuronidase reaction product export 4-Hydroxy Levamisole (M1), periplasmatic | 4-Hydroxy Levamisole (M1) [cytosol] → 4-Hydroxy Levamisole (M1) [periplasm] | several | - | - | -
4-Hydroxy Levamisole (M1) diffusion extracellular to periplasm | 4-Hydroxy Levamisole (M1) [extracellular space] ⇌ 4-Hydroxy Levamisole (M1) [periplasm] | several | - | - | -
4-Hydroxymethamphetamine Glucuronide diffusion extracellular to periplasm | 4-Hydroxymethamphetamine Glucuronide [extracellular space] ⇌ 4-Hydroxymethamphetamine Glucuronide [periplasm] | several | - | - | -
Glucuronate transport in via proton symport 4-Hydroxymethamphetamine Glucuronide, periplasmatic | 4-Hydroxymethamphetamine Glucuronide [periplasm] + H+ [periplasm] → 4-Hydroxymethamphetamine Glucuronide [cytosol] + H+ [cytosol] | several | - | - | -
beta-glucuronidase reaction product export 4-Hydroxymethamphetamine, periplasmatic | 4-Hydroxymethamphetamine [cytosol] → 4-Hydroxymethamphetamine [periplasm] | several | - | - | -
4-Hydroxymethamphetamine diffusion extracellular to periplasm | 4-Hydroxymethamphetamine [extracellular space] ⇌ 4-Hydroxymethamphetamine [periplasm] | several | - | - | -
4-Hydroxypropranolol Glucuronide diffusion extracellular to periplasm | 4-Hydroxypropranolol Glucuronide [extracellular space] ⇌ 4-Hydroxypropranolol Glucuronide [periplasm] | several | - | - | -
Glucuronate transport in via proton symport 4-Hydroxypropranolol Glucuronide, periplasmatic | 4-Hydroxypropranolol Glucuronide [periplasm] + H+ [periplasm] → 4-Hydroxypropranolol Glucuronide [cytosol] + H+ [cytosol] | several | - | - | -
beta-glucuronidase reaction product export 4-Hydroxypropanolol, periplasmatic | 4-Hydroxypropanolol [cytosol] → 4-Hydroxypropanolol [periplasm] | several | - | - | -
4-Hydroxypropanolol diffusion extracellular to periplasm | 4-Hydroxypropanolol [extracellular space] ⇌ 4-Hydroxypropanolol [periplasm] | several | - | - | -
4-Hydroxy Triazolam Glucuronide diffusion extracellular to periplasm | 4-Hydroxy Triazolam Glucuronide [extracellular space] ⇌ 4-Hydroxy Triazolam Glucuronide [periplasm] | several | - | - | -
Glucuronate transport in via proton symport 4-Hydroxy Triazolam Glucuronide, periplasmatic | 4-Hydroxy Triazolam Glucuronide [periplasm] + H+ [periplasm] → 4-Hydroxy Triazolam Glucuronide [cytosol] + H+ [cytosol] | several | - | - | -
beta-glucuronidase reaction product export 4-Hydroxytriazolam, periplasmatic | 4-Hydroxytriazolam [cytosol] → 4-Hydroxytriazolam [periplasm] | several | - | - | -
4-Hydroxytriazolam diffusion extracellular to periplasm | 4-Hydroxytriazolam [extracellular space] ⇌ 4-Hydroxytriazolam [periplasm] | several | - | - | -
4-Hydroxyvoriconazole Glucuronide diffusion extracellular to periplasm | 4-Hydroxyvoriconazole Glucuronide [extracellular space] ⇌ 4-Hydroxyvoriconazole Glucuronide [periplasm] | several | - | - | -
Glucuronate transport in via proton symport 4-Hydroxyvoriconazole Glucuronide, periplasmatic | 4-Hydroxyvoriconazole Glucuronide [periplasm] + H+ [periplasm] → 4-Hydroxyvoriconazole Glucuronide [cytosol] + H+ [cytosol] | several | - | - | -
beta-glucuronidase reaction product export 4-Hydroxyvoriconazole, periplasmatic | 4-Hydroxyvoriconazole [cytosol] → 4-Hydroxyvoriconazole [periplasm] | several | - | - | -
4-Hydroxyvoriconazole diffusion extracellular to periplasm | 4-Hydroxyvoriconazole [extracellular space] ⇌ 4-Hydroxyvoriconazole [periplasm] | several | - | - | -
5-aminosalicylic acid (Mesalamine) diffusion extracellular to periplasm | 5-Aminosalicylic Acid (Mesalamine) [extracellular space] ⇌ 5-Aminosalicylic Acid (Mesalamine) [periplasm] | several | - | - | -
5-aminosalicylic acid permease, periplasmatic | 5-Aminosalicylic Acid (Mesalamine) [periplasm] ⇌ 5-Aminosalicylic Acid (Mesalamine) [cytosol] | several | - | - | -
5-Fluorouracil diffusion extracellular to periplasm | 5-Fluorouracil [extracellular space] ⇌ 5-Fluorouracil [periplasm] | several | - | - | -
5-Fluorouracil transport via Faciliated Diffusion, periplasmatic | 5-Fluorouracil [periplasm] ⇌ 5-Fluorouracil [cytosol] | several | - | - | -
5-Methyltetrahydrofolate diffusion extracellular to periplasm | 5-Methyltetrahydrofolate [extracellular space] ⇌ 5-Methyltetrahydrofolate [periplasm] | several | - | - | -
5-hydroxy-fluvastatin-glucuronide diffusion extracellular to periplasm | 5-hydroxy-fluvastatin-glucuronide [extracellular space] ⇌ 5-hydroxy-fluvastatin-glucuronide [periplasm] | several | - | - | -
Glucuronate transport in via proton symport 5-hydroxy-fluvastatin-glucuronide, periplasmatic | 5-hydroxy-fluvastatin-glucuronide [periplasm] + H+ [periplasm] → 5-hydroxy-fluvastatin-glucuronide [cytosol] + H+ [cytosol] | several | - | - | -
beta-glucuronidase reaction product export 5-hydroxy-fluvastatin, periplasmatic | 5-hydroxy-fluvastatin [cytosol] → 5-hydroxy-fluvastatin [periplasm] | several | - | - | -
5-hydroxy-fluvastatin diffusion extracellular to periplasm | 5-hydroxy-fluvastatin [extracellular space] ⇌ 5-hydroxy-fluvastatin [periplasm] | several | - | - | -
5-Hydroxy-Sulfapyridine-O-Glucuronide diffusion extracellular to periplasm | 5-Hydroxy-Sulfapyridine-O-Glucuronide [extracellular space] ⇌ 5-Hydroxy-Sulfapyridine-O-Glucuronide [periplasm] | several | - | - | -
Glucuronate transport in via proton symport 5-Hydroxy-Sulfapyridine-O-Glucuronide, periplasmatic | 5-Hydroxy-Sulfapyridine-O-Glucuronide [periplasm] + H+ [periplasm] → 5-Hydroxy-Sulfapyridine-O-Glucuronide [cytosol] + H+ [cytosol] | several | - | - | -
beta-glucuronidase reaction product export 5-Hydroxy-Sulfapyridine, periplasmatic | 5-Hydroxy-Sulfapyridine [cytosol] → 5-Hydroxy-Sulfapyridine [periplasm] | several | - | - | -
5-Hydroxy-Sulfapyridine diffusion extracellular to periplasm | 5-Hydroxy-Sulfapyridine [extracellular space] ⇌ 5-Hydroxy-Sulfapyridine [periplasm] | several | - | - | -
6-beta-OH-gliclazide-glucuronide diffusion extracellular to periplasm | 6-beta-OH-gliclazide-glucuronide [extracellular space] ⇌ 6-beta-OH-gliclazide-glucuronide [periplasm] | several | - | - | -
Glucuronate transport in via proton symport 6-beta-OH-gliclazide-glucuronide, periplasmatic | 6-beta-OH-gliclazide-glucuronide [periplasm] + H+ [periplasm] → 6-beta-OH-gliclazide-glucuronide [cytosol] + H+ [cytosol] | several | - | - | -
beta-glucuronidase reaction product export 6-beta-OH-gliclazide, periplasmatic | 6-beta-OH-gliclazide [cytosol] → 6-beta-OH-gliclazide [periplasm] | several | - | - | -
6-beta-OH-gliclazide diffusion extracellular to periplasm | 6-beta-OH-gliclazide [extracellular space] ⇌ 6-beta-OH-gliclazide [periplasm] | several | - | - | -
6-hydroxy-fluvastatin-glucuronide diffusion extracellular to periplasm | 6-hydroxy-fluvastatin-glucuronide [extracellular space] ⇌ 6-hydroxy-fluvastatin-glucuronide [periplasm] | several | - | - | -
Glucuronate transport in via proton symport 6-hydroxy-fluvastatin-glucuronide, periplasmatic | 6-hydroxy-fluvastatin-glucuronide [periplasm] + H+ [periplasm] → 6-hydroxy-fluvastatin-glucuronide [cytosol] + H+ [cytosol] | several | - | - | -
beta-glucuronidase reaction product export 6-hydroxy-fluvastatin, periplasmatic | 6-hydroxy-fluvastatin [cytosol] → 6-hydroxy-fluvastatin [periplasm] | several | - | - | -
6-hydroxy-fluvastatin diffusion extracellular to periplasm | 6-hydroxy-fluvastatin [extracellular space] ⇌ 6-hydroxy-fluvastatin [periplasm] | several | - | - | -
7-Aminoclonazepam diffusion extracellular to periplasm | 7-Aminoclonazepam [extracellular space] ⇌ 7-Aminoclonazepam [periplasm] | several | - | - | -
7-beta-OH-gliclazide-glucuronide diffusion extracellular to periplasm | 7-beta-OH-gliclazide-glucuronide [extracellular space] ⇌ 7-beta-OH-gliclazide-glucuronide [periplasm] | several | - | - | -
Glucuronate transport in via proton symport (in),7-beta-OH-gliclazide-glucuronide, periplasmatic | 7-beta-OH-gliclazide-glucuronide [periplasm] + H+ [periplasm] → 7-beta-OH-gliclazide-glucuronide [cytosol] + H+ [cytosol] | several | - | - | -
beta-glucuronidase reaction product export,7-beta-OH-gliclazide, periplasmatic | 7-beta-OH-gliclazide [cytosol] → 7-beta-OH-gliclazide [periplasm] | several | - | - | -
7-beta-OH-gliclazide diffusion extracellular to periplasm | 7-beta-OH-gliclazide [extracellular space] ⇌ 7-beta-OH-gliclazide [periplasm] | several | - | - | -
7-Dehydrochenodeoxycholate diffusion extracellular to periplasm | 7-Dehydrochenodeoxycholate [extracellular space] ⇌ 7-Dehydrochenodeoxycholate [periplasm] | several | - | - | -
3alpha,12alpha-Dihydroxy-7-oxo-5beta-cholanate diffusion extracellular to periplasm | 3alpha,12alpha-Dihydroxy-7-oxo-5beta-cholanate [extracellular space] ⇌ 3alpha,12alpha-Dihydroxy-7-oxo-5beta-cholanate [periplasm] | several | - | - | -
Bile acid transport, 7-Dehydrocholate, periplasmatic | 3alpha,12alpha-Dihydroxy-7-oxo-5beta-cholanate [periplasm] + H+ [periplasm] ⇌ 3alpha,12alpha-Dihydroxy-7-oxo-5beta-cholanate [cytosol] + H+ [cytosol] | several | - | - | -
7-hydroxy-Efavirenz Glucuronide diffusion extracellular to periplasm | 7-hydroxy-Efavirenz Glucuronide [extracellular space] ⇌ 7-hydroxy-Efavirenz Glucuronide [periplasm] | several | - | - | -
Glucuronate transport in via proton symport 7-hydroxy-Efavirenz Glucuronide, periplasmatic | 7-hydroxy-Efavirenz Glucuronide [periplasm] + H+ [periplasm] → 7-hydroxy-Efavirenz Glucuronide [cytosol] + H+ [cytosol] | several | - | - | -
beta-glucuronidase reaction product export 7-hydroxy-Efavirenz, periplasmatic | 7-hydroxy-Efavirenz [cytosol] → 7-hydroxy-Efavirenz [periplasm] | several | - | - | -
7-hydroxy-Efavirenz diffusion extracellular to periplasm | 7-hydroxy-Efavirenz [extracellular space] ⇌ 7-hydroxy-Efavirenz [periplasm] | several | - | - | -
8,14-Dihydroxyefavirenz Glucuronide diffusion extracellular to periplasm | 8,14-Dihydroxyefavirenz Glucuronide [extracellular space] ⇌ 8,14-Dihydroxyefavirenz Glucuronide [periplasm] | several | - | - | -
Glucuronate transport in via proton symport 8 14-Dihydroxyefavirenz Glucuronide, periplasmatic | 8,14-Dihydroxyefavirenz Glucuronide [periplasm] + H+ [periplasm] → 8,14-Dihydroxyefavirenz Glucuronide [cytosol] + H+ [cytosol] | several | - | - | -
beta-glucuronidase reaction product export 8 14-Dihydroxyefavirenz, periplasmatic | 8,14-Dihydroxyefavirenz [cytosol] → 8,14-Dihydroxyefavirenz [periplasm] | several | - | - | -
8,14-Dihydroxyefavirenz diffusion extracellular to periplasm | 8,14-Dihydroxyefavirenz [extracellular space] ⇌ 8,14-Dihydroxyefavirenz [periplasm] | several | - | - | -
8-hydroxy-Efavirenz Glucuronide diffusion extracellular to periplasm | 8-hydroxy-Efavirenz Glucuronide [extracellular space] ⇌ 8-hydroxy-Efavirenz Glucuronide [periplasm] | several | - | - | -
Glucuronate transport in via proton symport 8-hydroxy-Efavirenz Glucuronide, periplasmatic | 8-hydroxy-Efavirenz Glucuronide [periplasm] + H+ [periplasm] → 8-hydroxy-Efavirenz Glucuronide [cytosol] + H+ [cytosol] | several | - | - | -
beta-glucuronidase reaction product export 8-hydroxy-Efavirenz, periplasmatic | 8-hydroxy-Efavirenz [cytosol] → 8-hydroxy-Efavirenz [periplasm] | several | - | - | -
8-hydroxy-Efavirenz diffusion extracellular to periplasm | 8-hydroxy-Efavirenz [extracellular space] ⇌ 8-hydroxy-Efavirenz [periplasm] | several | - | - | -
N-Acetyl-5-Aminosalicylic Acid permease, periplasmatic | N-Acetyl-5-Aminosalicylic Acid [cytosol] ⇌ N-Acetyl-5-Aminosalicylic Acid [periplasm] | several | - | - | -
N-Acetyl-5-Aminosalicylic Acid diffusion extracellular to periplasm | N-Acetyl-5-Aminosalicylic Acid [extracellular space] ⇌ N-Acetyl-5-Aminosalicylic Acid [periplasm] | several | - | - | -
acetoacetate diffusion extracellular to periplasm | Acetoacetate [extracellular space] ⇌ Acetoacetate [periplasm] | several | - | - | -
Acetoacetate Transport via Proton Symport, periplasmatic | Acetoacetate [periplasm] + H+ [periplasm] ⇌ Acetoacetate [cytosol] + H+ [cytosol] | several | - | - | -
acetaldehyde diffusion extracellular to periplasm | Acetaldehyde [extracellular space] ⇌ Acetaldehyde [periplasm] | several | - | - | -
Acetaldehyde Reversible Transport, periplasmatic | Acetaldehyde [periplasm] ⇌ Acetaldehyde [cytosol] | several | - | - | -
N-acetyl-D-glucosamine diffusion extracellular to periplasm | N-acetyl-D-glucosamine [extracellular space] ⇌ N-acetyl-D-glucosamine [periplasm] | several | - | - | -
N-Acetyl-D-glucosamine transport via PEP:Pyr PTS, periplasmatic | N-acetyl-D-glucosamine [periplasm] + Phosphoenolpyruvate [cytosol] → N-acetyl-D-glucosamine 6-phosphate(2-) [cytosol] + Pyruvate [cytosol] | several | - | - | -
N-Acetylisoniazid permease, periplasmatic | N-Acetylisoniazid [cytosol] ⇌ N-Acetylisoniazid [periplasm] | several | - | - | -
N-Acetylisoniazid diffusion extracellular to periplasm | N-Acetylisoniazid [extracellular space] ⇌ N-Acetylisoniazid [periplasm] | several | - | - | -
Acetaminophen glucuronide diffusion extracellular to periplasm | Acetaminophen glucuronide [extracellular space] ⇌ Acetaminophen glucuronide [periplasm] | several | - | - | -
Glucuronate transport in via proton symport Acetaminophen glucuronide, periplasmatic | Acetaminophen glucuronide [periplasm] + H+ [periplasm] → Acetaminophen glucuronide [cytosol] + H+ [cytosol] | several | - | - | -
Acetaminophen Glucuronide diffusion extracellular to periplasm | Acetaminophen Glucuronide [extracellular space] ⇌ Acetaminophen Glucuronide [periplasm] | several | - | - | -
Glucuronate transport in via proton symport Acetaminophen Glucuronide, periplasmatic | Acetaminophen Glucuronide [periplasm] + H+ [periplasm] → Acetaminophen Glucuronide [cytosol] + H+ [cytosol] | several | - | - | -
beta-glucuronidase reaction product export Acetaminophen, periplasmatic | acetaminophen/ paracetamol [cytosol] → acetaminophen/ paracetamol [periplasm] | several | - | - | -
acetaminophen/ paracetamol diffusion extracellular to periplasm | acetaminophen/ paracetamol [extracellular space] ⇌ acetaminophen/ paracetamol [periplasm] | several | - | - | -
Acetyl 4-Aminobenzoylglycine Glucuronide diffusion extracellular to periplasm | Acetyl 4-Aminobenzoylglycine Glucuronide [extracellular space] ⇌ Acetyl 4-Aminobenzoylglycine Glucuronide [periplasm] | several | - | - | -
Glucuronate transport in via proton symport Acetyl 4-Aminobenzoylglycine Glucuronide, periplasmatic | Acetyl 4-Aminobenzoylglycine Glucuronide [periplasm] + H+ [periplasm] → Acetyl 4-Aminobenzoylglycine Glucuronide [cytosol] + H+ [cytosol] | several | - | - | -
beta-glucuronidase reaction product export Acetyl 4-Aminobenzoylglycine, periplasmatic | Acetyl 4-Aminobenzoylglycine [cytosol] → Acetyl 4-Aminobenzoylglycine [periplasm] | several | - | - | -
Acetyl 4-Aminobenzoylglycine diffusion extracellular to periplasm | Acetyl 4-Aminobenzoylglycine [extracellular space] ⇌ Acetyl 4-Aminobenzoylglycine [periplasm] | several | - | - | -
acetate diffusion extracellular to periplasm | Acetate [extracellular space] ⇌ Acetate [periplasm] | several | - | - | -
acetate transporter, periplasmatic | Acetate [periplasm] ⇌ Acetate [cytosol] | several | - | - | -
Adenosine diffusion extracellular to periplasm | Adenosine [extracellular space] ⇌ Adenosine [periplasm] | several | - | - | -
Adenosine Transport Cnt3, periplasmatic | Adenosine [periplasm] + H+ [periplasm] ⇌ Adenosine [cytosol] + H+ [cytosol] | several | - | - | -
Adenosylcobalamin diffusion extracellular to periplasm | Adenosylcobalamin [extracellular space] ⇌ Adenosylcobalamin [periplasm] | several | - | - | -
Adenosylcobalamin transport via ABC system, periplasmatic | Adenosylcobalamin [periplasm] + ATP [cytosol] + H2O [cytosol] → Adenosylcobalamin [cytosol] + ADP [cytosol] + H+ [cytosol] + phosphate [cytosol] | several | - | - | -
Release of B12 by SIMPle Diffusion, periplasmatic | Adenosylcobalamin [cytosol] → Adenosylcobalamin [periplasm] | several | - | - | -
2-Oxoglutarate diffusion extracellular to periplasm | 2-Oxoglutarate [extracellular space] ⇌ 2-Oxoglutarate [periplasm] | several | - | - | -
2-oxoglutarate reversible transport via symport, periplasmatic | 2-Oxoglutarate [periplasm] + H+ [periplasm] ⇌ 2-Oxoglutarate [cytosol] + H+ [cytosol] | several | - | - | -
L-alanyl-L-aspartate diffusion extracellular to periplasm | L-alanyl-L-aspartate [extracellular space] ⇌ L-alanyl-L-aspartate [periplasm] | several | - | - | -